Pathway: Vitamin B6 metabolism - Thauera sp. JM12B12
KEGG pathway thaj00750
Organism: Thauera sp. JM12B12 (Prokaryotes > Bacteria > Betaproteobacteria > Thauera)
Projected from a reference pathway through KEGG orthologs, so not all of it need apply to this organism.
Only part of this genome's gene assignments is listed here.
Class: Metabolism > Metabolism of cofactors and vitamins

[Reactions]
- O-Phospho-4-hydroxy-L-threonine => 2-Amino-3-oxo-4-phosphonooxybutyrate. O-Phospho-4-hydroxy-L-threonine + NAD+ <=> 2-Amino-3-oxo-4-phosphonooxybutyrate + NADH + H+ (R05681, EC 1.1.1.262). Catalysed by 4-hydroxythreonine-4-phosphate dehydrogenase: pdxA (AAG895_05480).
- 2-Amino-3-oxo-4-phosphonooxybutyrate => 3-Amino-2-oxopropyl phosphate. 2-Amino-3-oxo-4-phosphonooxybutyrate <=> 3-Amino-2-oxopropyl phosphate + CO2 (R07406, EC 1.1.1.262). Catalysed by 4-hydroxythreonine-4-phosphate dehydrogenase: pdxA.
